# 2-Oxocarboxylic acid metabolism - Thiomicrospira sp. S5
KEGG pathway thio01210
Organism: Thiomicrospira sp. S5 (Prokaryotes > Bacteria > other Gammaproteobacteria > Thiomicrospira)
Derived from the reference map by orthology, which does not show that the pathway is active here.
Class: Pathway map

2-Oxocarboxylic acids, also called 2-oxo acids and alpha-keto acids, are the most elementary set of metabolites that includes pyruvate (2-oxopropanoate), 2-oxobutanoate, oxaloacetate (2-oxosuccinate) and 2-oxoglutarate. This diagram illustrates the architecture of chain extension and modification reaction modules for 2-oxocarboxylic acids. The chain extension module RM001 is a tricarboxylic pathway where acetyl-CoA derived carbon is used to extend the chain length by one. The chain modification modules RM002 (including RM032) and RM033, together with a reductive amination step (RC00006 or RC00036), generate basic and branched-chain amino acids, respectively. The modification module RM030 is used in the biosynthesis of glucosinolates, a class of plant secondary metabolites, for conversion to oxime followed by addition of thio-glucose moiety. Furthermore, the chain extension from 2-oxoadipate to 2-oxosuberate is followed by coenzyme B biosynthesis in methonogenic archaea.

Valine/isoleucine biosynthesis, pyruvate => valine / 2-oxobutanoate => isoleucine (module M00019, complete in this genome):
Step 1: Pyruvate => (S)-2-Acetolactate. (S)-2-Acetolactate + CO2 <=> 2 Pyruvate (R00226, EC 2.2.1.6). Catalysed by acetolactate synthase I/II/III large subunit: AYJ59_00290, AYJ59_01835, AYJ59_09970; acetolactate synthase I/III small subunit: AYJ59_09965.
Step 2: (S)-2-Acetolactate <=> 3-Hydroxy-3-methyl-2-oxobutanoic acid (R05071, EC 1.1.1.86). Catalysed by ketol-acid reductoisomerase: AYJ59_09960.
Step 3: 3-Hydroxy-3-methyl-2-oxobutanoic acid => (R)-2,3-Dihydroxy-3-methylbutanoate. (R)-2,3-Dihydroxy-3-methylbutanoate + NADP+ <=> 3-Hydroxy-3-methyl-2-oxobutanoic acid + NADPH + H+ (R04440, EC 1.1.1.86). Catalysed by ketol-acid reductoisomerase: AYJ59_09960.
Alternative to steps 2-3: (S)-2-Acetolactate => (R)-2,3-Dihydroxy-3-methylbutanoate. (R)-2,3-Dihydroxy-3-methylbutanoate + NADP+ <=> (S)-2-Acetolactate + NADPH + H+ (R04439, EC 1.1.1.86). Catalysed by ketol-acid reductoisomerase: AYJ59_09960.
Step 4: (R)-2,3-Dihydroxy-3-methylbutanoate => 3-Methyl-2-oxobutanoic acid. (R)-2,3-Dihydroxy-3-methylbutanoate <=> 3-Methyl-2-oxobutanoic acid + H2O (R04441, EC 4.2.1.9). Catalysed by dihydroxy-acid dehydratase: AYJ59_10160.
Step 5: 3-Methyl-2-oxobutanoic acid <=> L-Valine. L-Valine + 2-Oxoglutarate <=> 3-Methyl-2-oxobutanoic acid + L-Glutamate (R01214, EC 2.6.1.42). Catalysed by branched-chain amino acid aminotransferase: AYJ59_08960, AYJ59_10515.
Step 6: New starting compound: 2-Oxobutanoate => (S)-2-Aceto-2-hydroxybutanoate. Pyruvate + 2-Oxobutanoate <=> (S)-2-Aceto-2-hydroxybutanoate + CO2 (R08648, EC 2.2.1.6). Catalysed by acetolactate synthase I/II/III large subunit: AYJ59_00290, AYJ59_01835, AYJ59_09970; acetolactate synthase I/III small subunit: AYJ59_09965.
Step 7: (S)-2-Aceto-2-hydroxybutanoate <=> (R)-3-Hydroxy-3-methyl-2-oxopentanoate (R05069, EC 1.1.1.86). Catalysed by ketol-acid reductoisomerase: AYJ59_09960.
Step 8: (R)-3-Hydroxy-3-methyl-2-oxopentanoate => (R)-2,3-Dihydroxy-3-methylpentanoate. (R)-2,3-Dihydroxy-3-methylpentanoate + NADP+ <=> (R)-3-Hydroxy-3-methyl-2-oxopentanoate + NADPH + H+ (R05068, EC 1.1.1.86). Catalysed by ketol-acid reductoisomerase: AYJ59_09960.
Step 9: (R)-2,3-Dihydroxy-3-methylpentanoate => (S)-3-Methyl-2-oxopentanoic acid. (R)-2,3-Dihydroxy-3-methylpentanoate <=> (S)-3-Methyl-2-oxopentanoic acid + H2O (R05070, EC 4.2.1.9). Catalysed by dihydroxy-acid dehydratase: AYJ59_10160.
Step 10: (S)-3-Methyl-2-oxopentanoic acid <=> L-Isoleucine. L-Isoleucine + 2-Oxoglutarate <=> (S)-3-Methyl-2-oxopentanoic acid + L-Glutamate (R02199, EC 2.6.1.42). Catalysed by branched-chain amino acid aminotransferase: AYJ59_08960, AYJ59_10515.

Ornithine biosynthesis, glutamate => ornithine (module M00028, complete in this genome):
Step 1: L-Glutamate => N-Acetyl-L-glutamate. Acetyl-CoA + L-Glutamate <=> CoA + N-Acetyl-L-glutamate (R00259, EC 2.3.1.1). Catalysed by glutamate N-acetyltransferase / amino-acid N-acetyltransferase: argJ (AYJ59_10205); amino-acid N-acetyltransferase: AYJ59_10165.
Step 2: N-Acetyl-L-glutamate => N-Acetyl-L-glutamate 5-phosphate. ATP + N-Acetyl-L-glutamate <=> ADP + N-Acetyl-L-glutamate 5-phosphate (R02649, EC 2.7.2.8). Catalysed by acetylglutamate kinase: AYJ59_02660, AYJ59_03630.
Step 3: N-Acetyl-L-glutamate 5-phosphate => N-Acetyl-L-glutamate 5-semialdehyde. N-Acetyl-L-glutamate 5-semialdehyde + Orthophosphate + NADP+ <=> N-Acetyl-L-glutamate 5-phosphate + NADPH + H+ (R03443, EC 1.2.1.38). Catalysed by N-acetyl-gamma-glutamyl-phosphate reductase: AYJ59_11470.
Step 4: N-Acetyl-L-glutamate 5-semialdehyde => N-Acetylornithine. N-Acetylornithine + 2-Oxoglutarate <=> N-Acetyl-L-glutamate 5-semialdehyde + L-Glutamate (R02283, EC 2.6.1.11). Catalysed by acetylornithine/N-succinyldiaminopimelate aminotransferase: AYJ59_10520.
Step 5: N-Acetylornithine => L-Ornithine. N-Acetylornithine + L-Glutamate <=> L-Ornithine + N-Acetyl-L-glutamate (R02282, EC 2.3.1.35). Catalysed by glutamate N-acetyltransferase / amino-acid N-acetyltransferase: argJ.

Citrate cycle, first carbon oxidation, oxaloacetate => 2-oxoglutarate (module M00010, complete in this genome):
Step 1: Oxaloacetate + Acetyl-CoA => Citrate. Citrate + CoA <=> Acetyl-CoA + H2O + Oxaloacetate (R00351, EC 2.3.3.5). Catalysed by 2-methylcitrate synthase: AYJ59_11460.
Step 2: Citrate => Isocitrate. Reaction R01325 then R01900 or R01324. No gene is listed for this step.
Step 3: Isocitrate => 2-Oxoglutarate. Isocitrate + NADP+ <=> Oxalosuccinate + NADPH + H+ (R01899, EC 1.1.1.42). Catalysed by isocitrate dehydrogenase: AYJ59_07825. Then: Oxalosuccinate <=> 2-Oxoglutarate + CO2 (R00268, EC 1.1.1.42). Catalysed by isocitrate dehydrogenase: AYJ59_07825. Alternatively: Isocitrate + NADP+ <=> 2-Oxoglutarate + CO2 + NADPH + H+ (R00267, EC 1.1.1.42). Catalysed by isocitrate dehydrogenase: AYJ59_07825.

Leucine biosynthesis, 2-oxoisovalerate => 2-oxoisocaproate (module M00432, complete in this genome):
Step 1: 3-Methyl-2-oxobutanoic acid + Acetyl-CoA => alpha-Isopropylmalate. alpha-Isopropylmalate + CoA <=> Acetyl-CoA + 3-Methyl-2-oxobutanoic acid + H2O (R01213, EC 2.3.3.13). Catalysed by 2-isopropylmalate synthase: AYJ59_02785, AYJ59_03755, AYJ59_10100.
Step 2: alpha-Isopropylmalate => (2R,3S)-3-Isopropylmalate. alpha-Isopropylmalate <=> 2-Isopropylmaleate + H2O (R03968, EC 4.2.1.33). Catalysed by 3-isopropylmalate/(R)-2-methylmalate dehydratase large subunit: AYJ59_09275; 3-isopropylmalate/(R)-2-methylmalate dehydratase small subunit: AYJ59_09270. Then: (2R,3S)-3-Isopropylmalate <=> 2-Isopropylmaleate + H2O (R04001, EC 4.2.1.33). Catalysed by 3-isopropylmalate/(R)-2-methylmalate dehydratase large subunit: AYJ59_09275; 3-isopropylmalate/(R)-2-methylmalate dehydratase small subunit: AYJ59_09270.
Step 3: (2R,3S)-3-Isopropylmalate => 4-Methyl-2-oxopentanoate. (2R,3S)-3-Isopropylmalate + NAD+ <=> (2S)-2-Isopropyl-3-oxosuccinate + NADH + H+ (R04426, EC 1.1.1.85). Catalysed by 3-isopropylmalate dehydrogenase: AYJ59_09265. Then: 4-Methyl-2-oxopentanoate + CO2 <=> (2S)-2-Isopropyl-3-oxosuccinate (R01652). Non-enzymatic.

Ectoine biosynthesis, aspartate => ectoine (module M00033, complete in this genome):
Step 1: L-Aspartate => 4-Phospho-L-aspartate. ATP + L-Aspartate <=> ADP + 4-Phospho-L-aspartate (R00480, EC 2.7.2.4). Catalysed by aspartate kinase: AYJ59_05400, AYJ59_10585.
Step 2: 4-Phospho-L-aspartate => L-Aspartate 4-semialdehyde. L-Aspartate 4-semialdehyde + Orthophosphate + NADP+ <=> 4-Phospho-L-aspartate + NADPH + H+ (R02291, EC 1.2.1.11). Catalysed by aspartate-semialdehyde dehydrogenase: AYJ59_09250.
Step 3: L-Aspartate 4-semialdehyde => L-2,4-Diaminobutanoate. L-Glutamate + L-Aspartate 4-semialdehyde <=> 2-Oxoglutarate + L-2,4-Diaminobutanoate (R06977, EC 2.6.1.76). Catalysed by diaminobutyrate-2-oxoglutarate transaminase: AYJ59_10595, AYJ59_12055.
Step 4: L-2,4-Diaminobutanoate => N(gamma)-Acetyldiaminobutyrate. L-2,4-Diaminobutanoate + Acetyl-CoA <=> N(gamma)-Acetyldiaminobutyrate + CoA (R06978, EC 2.3.1.178). Catalysed by L-2,4-diaminobutyric acid acetyltransferase: AYJ59_10600.
Step 5: N(gamma)-Acetyldiaminobutyrate => Ectoine. N(gamma)-Acetyldiaminobutyrate <=> H2O + Ectoine (R06979, EC 4.2.1.108). Catalysed by L-ectoine synthase: ectC (AYJ59_10590).

Isoleucine biosynthesis, pyruvate => 2-oxobutanoate (module M00535, partly present):
Step 1: Pyruvate => (R)-2-Methylmalate. Reaction R07399. No gene is listed for this step.
Step 2: (R)-2-Methylmalate => 2-Methylmaleate. (R)-2-Methylmalate <=> 2-Methylmaleate + H2O (R03896, EC 4.2.1.35). Catalysed by 3-isopropylmalate/(R)-2-methylmalate dehydratase large subunit: AYJ59_09275; 3-isopropylmalate/(R)-2-methylmalate dehydratase small subunit: AYJ59_09270.
Step 3: 2-Methylmaleate => D-erythro-3-Methylmalate. 2-Methylmaleate + H2O <=> D-erythro-3-Methylmalate (R03898, EC 4.2.1.35). Catalysed by 3-isopropylmalate/(R)-2-methylmalate dehydratase large subunit: AYJ59_09275; 3-isopropylmalate/(R)-2-methylmalate dehydratase small subunit: AYJ59_09270.
Step 4: D-erythro-3-Methylmalate => 2-Oxobutanoate. 2-Oxobutanoate + CO2 + NADH + H+ <=> D-erythro-3-Methylmalate + NAD+ (R00994, EC 1.1.1.85). Catalysed by 3-isopropylmalate dehydrogenase: AYJ59_09265.

Further reactions:
Links 2-Oxoglutarate + L-Phenylalanine and L-Glutamate + Phenylpyruvate. L-Phenylalanine + 2-Oxoglutarate <=> Phenylpyruvate + L-Glutamate (R00694, EC 2.6.1.1). Catalysed by aspartate aminotransferase: AYJ59_04525.
Links 2-Oxoglutarate + L-Tyrosine and L-Glutamate + 3-(4-Hydroxyphenyl)pyruvate. L-Tyrosine + 2-Oxoglutarate <=> 3-(4-Hydroxyphenyl)pyruvate + L-Glutamate (R00734, EC 2.6.1.1). Catalysed by aspartate aminotransferase: AYJ59_04525.
2-Oxoglutarate => Succinyl-CoA. 2 Reduced ferredoxin + Succinyl-CoA + CO2 + 2 H+ <=> 2 Oxidized ferredoxin + 2-Oxoglutarate + CoA (R01197, EC 1.2.7.11, 1.2.7.3). Catalysed by 2-oxoglutarate/2-oxoacid ferredoxin oxidoreductase subunit alpha: AYJ59_04725; 2-oxoglutarate/2-oxoacid ferredoxin oxidoreductase subunit beta: AYJ59_04720.
2-Oxoglutarate => Succinyl-CoA. 2-Oxoglutarate + CoA + NAD+ <=> Succinyl-CoA + CO2 + NADH + H+ (R08549, EC 1.2.1.105). Catalysed by dihydrolipoyl dehydrogenase: AYJ59_05915, AYJ59_08220.
2-Oxoadipate => Glutaryl-CoA. 2-Oxoadipate + CoA + NAD+ <=> Glutaryl-CoA + CO2 + NADH + H+ (R01933, EC 1.2.1.-). Catalysed by dihydrolipoyl dehydrogenase: AYJ59_05915, AYJ59_08220.
Pyruvate => Acetyl-CoA. Pyruvate + CoA + NAD+ <=> Acetyl-CoA + CO2 + NADH + H+ (R00209, EC 1.2.1.104). Catalysed by pyruvate dehydrogenase E1 component: aceE (AYJ59_08230); dihydrolipoyl dehydrogenase: AYJ59_05915, AYJ59_08220; pyruvate dehydrogenase E2 component (dihydrolipoyllysine-residue acetyltransferase): AYJ59_08225.
Pyruvate => Acetyl-CoA. 2 Reduced ferredoxin + Acetyl-CoA + CO2 + 2 H+ <=> 2 Oxidized ferredoxin + Pyruvate + CoA (R01196, EC 1.2.7.11). Catalysed by 2-oxoglutarate/2-oxoacid ferredoxin oxidoreductase subunit alpha: AYJ59_04725; 2-oxoglutarate/2-oxoacid ferredoxin oxidoreductase subunit beta: AYJ59_04720.
3-Methyl-2-oxobutanoic acid => 2-Methylpropanoyl-CoA. 3-Methyl-2-oxobutanoic acid + CoA + NAD+ <=> 2-Methylpropanoyl-CoA + CO2 + NADH + H+ (R01210, EC 1.2.1.25). Catalysed by dihydrolipoyl dehydrogenase: AYJ59_05915, AYJ59_08220.
2-Oxobutanoate <=> (S)-2-Aminobutanoate. (S)-2-Aminobutanoate + 2-Oxoglutarate <=> 2-Oxobutanoate + L-Glutamate (R10991, EC 2.6.1.42). Catalysed by branched-chain amino acid aminotransferase: AYJ59_08960, AYJ59_10515.
(S)-3-Methyl-2-oxopentanoic acid => (S)-2-Methylbutanoyl-CoA. (S)-3-Methyl-2-oxopentanoic acid + CoA + NAD+ <=> (S)-2-Methylbutanoyl-CoA + CO2 + NADH + H+ (R03171, EC 1.2.1.25). Catalysed by dihydrolipoyl dehydrogenase: AYJ59_05915, AYJ59_08220.
Oxaloacetate <=> L-Aspartate. L-Aspartate + 2-Oxoglutarate <=> Oxaloacetate + L-Glutamate (R00355, EC 2.6.1.1). Catalysed by aspartate aminotransferase: AYJ59_04525.
alpha-Isopropylmalate => (2R,3S)-3-Isopropylmalate. (2R,3S)-3-Isopropylmalate <=> alpha-Isopropylmalate (R10170, EC 4.2.1.33). Catalysed by 3-isopropylmalate/(R)-2-methylmalate dehydratase large subunit: AYJ59_09275; 3-isopropylmalate/(R)-2-methylmalate dehydratase small subunit: AYJ59_09270.
(2R,3S)-3-Isopropylmalate => 4-Methyl-2-oxopentanoate. (2R,3S)-3-Isopropylmalate + NAD+ <=> 4-Methyl-2-oxopentanoate + CO2 + NADH + H+ (R10052, EC 1.1.1.85). Catalysed by 3-isopropylmalate dehydrogenase: AYJ59_09265.
4-Methyl-2-oxopentanoate <=> L-Leucine. L-Leucine + 2-Oxoglutarate <=> 4-Methyl-2-oxopentanoate + L-Glutamate (R01090, EC 2.6.1.42). Catalysed by branched-chain amino acid aminotransferase: AYJ59_08960, AYJ59_10515.
4-Methyl-2-oxopentanoate => 3-Methylbutanoyl-CoA. 4-Methyl-2-oxopentanoate + CoA + NAD+ <=> 3-Methylbutanoyl-CoA + CO2 + NADH + H+ (R01651, EC 1.2.1.25). Catalysed by dihydrolipoyl dehydrogenase: AYJ59_05915, AYJ59_08220.
2-(2'-Methylthio)ethylmalic acid <=> 3-(2'-Methylthio)ethylmalic acid (R08620, EC 4.2.1.170). Catalysed by 3-isopropylmalate/(R)-2-methylmalate dehydratase large subunit: AYJ59_09275.
Links 2-Oxo-5-methylthiopentanoic acid and Homomethionine. 2-Oxo-5-methylthiopentanoic acid + L-Amino acid <=> Homomethionine + 2-Oxo acid (R08622, EC 2.6.1.-). Catalysed by branched-chain amino acid aminotransferase: AYJ59_08960, AYJ59_10515.
2-(3'-Methylthio)propylmalic acid <=> 3-(3'-Methylthio)propylmalic acid (R08624, EC 4.2.1.170). Catalysed by 3-isopropylmalate/(R)-2-methylmalate dehydratase large subunit: AYJ59_09275.
Links 2-Oxo-6-methylthiohexanoic acid and Dihomomethionine. 2-Oxo-6-methylthiohexanoic acid + L-Amino acid <=> Dihomomethionine + 2-Oxo acid (R08626, EC 2.6.1.-). Catalysed by branched-chain amino acid aminotransferase: AYJ59_08960, AYJ59_10515.
2-(4'-Methylthio)butylmalic acid <=> 3-(4'-Methylthio)butylmalic acid (R08628, EC 4.2.1.170). Catalysed by 3-isopropylmalate/(R)-2-methylmalate dehydratase large subunit: AYJ59_09275.
2-(5'-Methylthio)pentylmalic acid <=> 3-(5'-Methylthio)pentylmalic acid (R08634, EC 4.2.1.170). Catalysed by 3-isopropylmalate/(R)-2-methylmalate dehydratase large subunit: AYJ59_09275.
2-(6'-Methylthio)hexylmalic acid <=> 3-(6'-Methylthio)hexylmalic acid (R08641, EC 4.2.1.170). Catalysed by 3-isopropylmalate/(R)-2-methylmalate dehydratase large subunit: AYJ59_09275.
2-(7'-Methylthio)heptylmalic acid <=> 3-(7'-Methylthio)heptylmalic acid (R08645, EC 4.2.1.170). Catalysed by 3-isopropylmalate/(R)-2-methylmalate dehydratase large subunit: AYJ59_09275.

Modules complete in this genome:
Valine/isoleucine biosynthesis, pyruvate => valine / 2-oxobutanoate => isoleucine (M00019)
Ornithine biosynthesis, glutamate => ornithine (M00028)
Ectoine biosynthesis, aspartate => ectoine (M00033)
Citrate cycle, first carbon oxidation, oxaloacetate => 2-oxoglutarate (M00010)
Citrate cycle, second carbon oxidation, 2-oxoglutarate => oxaloacetate (M00011)
Leucine biosynthesis, 2-oxoisovalerate => 2-oxoisocaproate (M00432)
Pyruvate oxidation, pyruvate => acetyl-CoA (M00307)
